Organism: actinobacillus succinogenes 130Z
Category: Metabolite Pathway / Metabolic
Propagated by homology from SMP0631260

Summary
Phospholipids are membrane components in E. coli. The major phospholipids of E. coli are phosphatidylethanolamine, phosphatidylglycerol, and cardiolipin. All phospholipids contain sn-glycerol-3-phosphate esterified with fatty acids at the sn-1 and sn-2 positions. The reaction starts from a glycerone phosphate (dihydroxyacetone phosphate) produced in glycolysis. The glycerone phosphate is transformed into an sn-glycerol 3-phosphate (glycerol 3 phosphate) by NADPH-driven glycerol-3-phosphate dehydrogenase. sn-Glycerol 3-phosphate is transformed to a 1-acyl-sn-glycerol 3-phosphate (lysophosphatidic acid). This can be achieved by an sn-glycerol-3-phosphate acyltransferase that interacts either with a long-chain acyl-CoA or with an acyl-[acp]. The 1-acyl-sn-glycerol 3-phosphate is transformed into a 1,2-diacyl-sn-glycerol 3-phosphate (phosphatidic acid) through a 1-acylglycerol-3-phosphate O-acyltransferase. This compound is then converted into a CPD-diacylglycerol through a CTP phosphatidate cytididyltransferase. CPD-diacylglycerol can be transformed either into an L-1-phosphatidylserine or an L-1-phosphatidylglycerol-phosphate through a phosphatidylserine synthase or a phosphatidylglycerophosphate synthase, respectively. The L-1-phosphatidylserine transforms into L-1-phosphatidylethanolamine through a phosphatidylserine decarboxylase. On the other hand, L-1-phosphatidylglycerol-phosphate gets transformed into an L-1-phosphatidyl-glycerol through a phosphatidylglycerophosphatase. These 2 products combine to produce a cardiolipin and an ethanolamine. The L-1 phosphatidyl-glycerol can also interact with cardiolipin synthase resulting in a glycerol and a cardiolipin.

Pathway: Cardiolipin Biosynthesis CL(12:0(3-OH)/12:0(3-OH)/12:0(3-OH)/12:0(3-OH)) (SMP0671921)